Pathway: Protein processing in endoplasmic reticulum - Microbacterium sp. 1.5R
KEGG pathway micr04141
Organism: Microbacterium sp. 1.5R (Prokaryotes > Bacteria > Actinomycetota > Microbacterium)
Genes are placed on KEGG's reference pathway by orthology. The organism may not use every step.
Class: Genetic Information Processing > Folding, sorting and degradation

Genes:
* BMW26_14360: AAA family ATPase [K13525]
* BMW26_12855: HSP90 family protein [K04079]
* BMW26_14720: heat-shock protein Hsp20 [K13993]
